Glycerophospholipid metabolism in an organism or community that the file does not name
Subsystem of GCF_964248195.1 (pascalaldo/bigg_models_data), a genome-scale metabolic model of an organism or community that the file does not name. It holds 11 reactions and 9 genes.
The model file names no subsystems; reactions are grouped by the subsystem or pathway that their identifiers have in BiGG, VMH, KEGG or MetaCyc, so a group may be only a fragment of its pathway.

1. Cardiolipin synthase (n-C16:0) (CLPNS160)
   2 Phosphatidylglycerol (dihexadecanoyl, n-C16:0) ⇌ Cardiolipin (tetrahexadecanoyl, n-C16:0) + Glycerol  (cytosol)
   Genes: CLOINNGCF_964248195_16790

2. CLS
   CDP-1,2-dihexadecanoylglycerol + Phosphatidylglycerol (dihexadecanoyl, n-C16:0) ⇌ Cardiolipin (tetrahexadecanoyl, n-C16:0) + CMP + H+  (cytosol)

3. Diacylglycerol kinase (n-C16:0) (DAGK160), EC 2.7.1.107
   1,2-Diacyl-sn-glycerol (dihexadecanoyl, n-C16:0) + ATP → ADP + H+ + 1,2-dihexadecanoyl-sn-glycerol 3-phosphate  (cytosol)
   Genes: CLOINNGCF_964248195_01775

4. CDP-diacylglycerol synthetase (n-C16:0) (DASYN160), EC 2.7.7.41
   CTP + H+ + 1,2-dihexadecanoyl-sn-glycerol 3-phosphate → CDP-1,2-dihexadecanoylglycerol + Diphosphate  (cytosol)
   Genes: CLOINNGCF_964248195_01020 or CLOINNGCF_964248195_10655

5. Phosphatidylglycerol synthase (n-C16:0) (PGSA160), EC 2.7.8.5
   CDP-1,2-dihexadecanoylglycerol + Glycerol 3-phosphate → CMP + H+ + Phosphatidylglycerophosphate (dihexadecanoyl, n-C16:0)  (cytosol)
   Genes: CLOINNGCF_964248195_14740

6. Glycerol 3 phosphate dehydrogenase  NAD (G3PD1ir), EC 1.1.1.8, 1.1.1.94
   Dihydroxyacetone phosphate + H+ + NADH ⇌ Glycerol 3-phosphate + NAD+  (cytosol)
   Genes: CLOINNGCF_964248195_01630 or CLOINNGCF_964248195_10910 or CLOINNGCF_964248195_15845

7. Phosphatidylglycerol phosphate phosphatase (periplasm, n-C16:0) (PGPP160pp), EC 3.1.3.27
   H2O + Phosphatidylglycerophosphate (dihexadecanoyl, n-C16:0) → Phosphatidylglycerol (dihexadecanoyl, n-C16:0) + Phosphate  (periplasm)

8. Cardiolipin synthase (periplasmic, n-C16:0) (CLPNS160pp)
   2 Phosphatidylglycerol (dihexadecanoyl, n-C16:0) ⇌ Cardiolipin (tetrahexadecanoyl, n-C16:0) + Glycerol  (periplasm)

9. Cardiolipin hydrolase (periplasm, n-C16:0) (CLPNH160pp)
   Cardiolipin (tetrahexadecanoyl, n-C16:0) + H2O → H+ + 1,2-dihexadecanoyl-sn-glycerol 3-phosphate + Phosphatidylglycerol (dihexadecanoyl, n-C16:0)  (periplasm)

10. Phosphatidate phosphatase (periplasmic, n-C16:0) (PAPA160pp), EC 3.1.3.4
   H2O + 1,2-dihexadecanoyl-sn-glycerol 3-phosphate → 1,2-Diacyl-sn-glycerol (dihexadecanoyl, n-C16:0) + Phosphate  (periplasm)

11. Sulfite reductase (SO3R)
   5 H+ + 3 NADH + Sulfite → 3 H2O + Hydrogen sulfide + 3 NAD+  (cytosol)
   Genes: CLOINNGCF_964248195_03780